One subsystem of KBase model GCF_000235605.1, a genome-scale metabolic model of Desulfosporosinus orientis DSM 765: 10 reactions and 20 genes.
The model file names no subsystems; reactions are grouped by the subsystem or pathway that their identifiers have in BiGG, VMH, KEGG or MetaCyc, so a group may be only a fragment of its pathway.

1. UDP-N-acetylmuramate:NADP+ oxidoreductase, EC 1.1.1.158, 1.3.1.98
   NADP + UDP-MurNAc <=> NADPH + H+ + UDP-N-acetylglucosamine enolpyruvate  (cytosol)
   Genes: DESOR_RS23155

2. Phosphoenolpyruvate:UDP-N-acetyl-D-glucosamine 1-carboxyvinyl-transferase, EC 2.5.1.7
   UDP-N-acetylglucosamine + Phosphoenolpyruvate <=> Phosphate + UDP-N-acetylglucosamine enolpyruvate  (cytosol)
   Genes: DESOR_RS23150 and DESOR_RS26550

3. Acetyl-CoA:D-glucosamine-1-phosphate N-acetyltransferase, EC 2.3.1.157
   Acetyl-CoA + D-Glucosamine1-phosphate => CoA + H+ + N-Acetyl-D-glucosamine1-phosphate  (cytosol)
   Genes: DESOR_RS00275

4. UTP:N-acetyl-alpha-D-glucosamine-1-phosphate uridylyltransferase, EC 2.7.7.23
   UTP + N-Acetyl-D-glucosamine1-phosphate <=> PPi + UDP-N-acetylglucosamine  (cytosol)
   Genes: DESOR_RS00275

5. UDP-N-acetyl-D-glucosamine 2-epimerase, EC 3.2.1.183, 5.1.3.14
   H2O + UDP-N-acetylglucosamine => UDP + N-Acetyl-D-mannosamine  (cytosol)
   Genes: DESOR_RS01695 and DESOR_RS01770 and DESOR_RS26610 and DESOR_RS25650

6. phosphoenolpyruvate:N-acetyl-D-mannosamine C-(1-carboxyvinyl)transferase (phosphate-hydrolysing, 2-carboxy-2-oxoethyl-forming), EC 2.5.1.56, 4.1.3.19
   H2O + Phosphoenolpyruvate + N-Acetyl-D-mannosamine => Phosphate + Neu5Ac  (cytosol)
   Genes: DESOR_RS23595 and DESOR_RS01700

7. CTP:N-acetylneuraminate cytidylyltransferase, EC 2.7.7.43
   CTP + Neu5Ac => PPi + H+ + CMP-N-acetylneuraminate  (cytosol)
   Genes: DESOR_RS01690 and DESOR_RS23585

8. UDP-N-acetyl-D-glucosamine 4-epimerase, EC 5.1.3.2, 5.1.3.7
   UDP-N-acetylglucosamine <=> UDP-N-acetyl-D-galactosamine  (cytosol)
   Genes: DESOR_RS23575 and DESOR_RS09095 and DESOR_RS01720 and DESOR_RS17390 and DESOR_RS24975 and DESOR_RS01645

9. UDP-N-acetyl-D-glucosamine 2-epimerase, EC 5.1.3.14
   UDP-N-acetylglucosamine <=> UDP-N-acetyl-D-mannosamine  (cytosol)
   Genes: DESOR_RS01695 and DESOR_RS01770 and DESOR_RS26610 and DESOR_RS25650

10. D-Glucosamine 1-phosphate 1,6-phosphomutase, EC 5.4.2.10
   D-Glucosamine1-phosphate <=> D-Glucosamine phosphate  (cytosol)
   Genes: DESOR_RS01805 and DESOR_RS15905

Genes: DESOR_RS01690, DESOR_RS23585, DESOR_RS01695, DESOR_RS01770, DESOR_RS26610, DESOR_RS25650, DESOR_RS23575, DESOR_RS09095, DESOR_RS01720, DESOR_RS17390, DESOR_RS24975, DESOR_RS01645, DESOR_RS23595, DESOR_RS01700, DESOR_RS23155, DESOR_RS23150, DESOR_RS26550, DESOR_RS00275, DESOR_RS01805, DESOR_RS15905

Subsystem: Amino sugar and nucleotide sugar metabolism